Pathway: Metabolic pathways - Sinorhizobium meliloti RMO17 (part 4 of 10)
KEGG pathway smer01100
Organism: Sinorhizobium meliloti RMO17 (Prokaryotes > Bacteria > Alphaproteobacteria > Sinorhizobium)
Projected from a reference pathway through KEGG orthologs, so not all of it need apply to this organism.

[Assimilatory nitrate reduction, nitrate => ammonia (module M00531, complete in this genome)]
(2) Nitrite <=> Ammonia. Ammonia + 3 NAD+ + 2 H2O <=> Nitrite + 3 NADH + 3 H+ (R00787, EC 1.7.1.4). Catalysed by nitrite reductase [NAD(P)H] small subunit: DU99_27880; nitrite reductase [NAD(P)H] large subunit: DU99_27885. Alternatively: Ammonia + 3 NADP+ + 2 H2O <=> Nitrite + 3 NADPH + 3 H+ (R00789, EC 1.7.1.4). Catalysed by nitrite reductase [NAD(P)H] small subunit: DU99_27880; nitrite reductase [NAD(P)H] large subunit: DU99_27885.

[Phosphatidylcholine (PC) biosynthesis, PE => PC (module M00091, complete in this genome)]
(1) Phosphatidylethanolamine <=> Phosphatidyl-N-methylethanolamine. S-Adenosyl-L-methionine + Phosphatidylethanolamine <=> S-Adenosyl-L-homocysteine + Phosphatidyl-N-methylethanolamine (R02056, EC 2.1.1.17). Catalysed by phosphatidylethanolamine/phosphatidyl-N-methylethanolamine N-methyltransferase: DU99_01800.
(2) Phosphatidyl-N-methylethanolamine <=> Phosphatidyl-N-dimethylethanolamine. S-Adenosyl-L-methionine + Phosphatidyl-N-methylethanolamine <=> S-Adenosyl-L-homocysteine + Phosphatidyl-N-dimethylethanolamine (R03424, EC 2.1.1.71). Catalysed by phosphatidylethanolamine/phosphatidyl-N-methylethanolamine N-methyltransferase: DU99_01800.
(3) Phosphatidyl-N-dimethylethanolamine <=> Phosphatidylcholine. S-Adenosyl-L-methionine + Phosphatidyl-N-dimethylethanolamine <=> S-Adenosyl-L-homocysteine + Phosphatidylcholine (R01320, EC 2.1.1.71). Catalysed by phosphatidylethanolamine/phosphatidyl-N-methylethanolamine N-methyltransferase: DU99_01800.

[Phosphatidylethanolamine (PE) biosynthesis, PA => PS => PE (module M00093, complete in this genome)]
(1) Phosphatidate <=> CDP-diacylglycerol. CTP + Phosphatidate <=> Diphosphate + CDP-diacylglycerol (R01799, EC 2.7.7.41). Catalysed by phosphatidate cytidylyltransferase: DU99_02610, DU99_07865.
(2) CDP-diacylglycerol <=> Phosphatidylserine. CDP-diacylglycerol + L-Serine <=> CMP + Phosphatidylserine (R01800, EC 2.7.8.8). Catalysed by CDP-diacylglycerol---serine O-phosphatidyltransferase: DU99_05820.
(3) Phosphatidylserine <=> Phosphatidylethanolamine. Phosphatidylserine <=> Phosphatidylethanolamine + CO2 (R02055, EC 4.1.1.65). Catalysed by phosphatidylserine decarboxylase: DU99_05815.

[Arginine biosynthesis, ornithine => arginine (module M00844, complete in this genome)]
(1) Carbamoyl phosphate + L-Ornithine <=> L-Citrulline. Carbamoyl phosphate + L-Ornithine <=> Orthophosphate + L-Citrulline (R01398, EC 2.1.3.3). Catalysed by ornithine carbamoyltransferase: DU99_02730, DU99_23845.
(2) L-Citrulline + L-Aspartate <=> N-(L-Arginino)succinate. ATP + L-Citrulline + L-Aspartate <=> AMP + Diphosphate + N-(L-Arginino)succinate (R01954, EC 6.3.4.5). Catalysed by argininosuccinate synthase: DU99_17335.
(3) N-(L-Arginino)succinate <=> L-Arginine + Fumarate. N-(L-Arginino)succinate <=> Fumarate + L-Arginine (R01086, EC 4.3.2.1). Catalysed by argininosuccinate lyase: DU99_14690, DU99_29995.

[UDP-Xyl/L-Ara biosynthesis, UDP-Glc => UDP-Xyl => UDP-L-Ala (module M00997, complete in this genome)]
(1) UDP-glucose <=> UDP-glucuronate. UDP-glucose + H2O + 2 NAD+ <=> UDP-glucuronate + 2 NADH + 2 H+ (R00286, EC 1.1.1.22). Catalysed by UDPglucose 6-dehydrogenase: DU99_05610.
(2) UDP-glucuronate <=> UDP-D-xylose. UDP-glucuronate <=> UDP-D-xylose + CO2 (R01384, EC 4.1.1.35). Catalysed by UDP-glucuronate decarboxylase: DU99_31040, DU99_32175.
(3) UDP-D-xylose <=> UDP-L-arabinose. UDP-L-arabinose <=> UDP-D-xylose (R01473, EC 5.1.3.5). Catalysed by UDP-arabinose 4-epimerase: DU99_31035.

[Cysteine biosynthesis, serine => cysteine (module M00021, complete in this genome)]
(1) L-Serine <=> O-Acetyl-L-serine. L-Serine + Acetyl-CoA <=> O-Acetyl-L-serine + CoA (R00586, EC 2.3.1.30). Catalysed by serine O-acetyltransferase: DU99_07780.
(2) O-Acetyl-L-serine + Hydrogen sulfide <=> L-Cysteine. O-Acetyl-L-serine + Hydrogen sulfide <=> L-Cysteine + Acetate (R00897, EC 2.5.1.47). Catalysed by cysteine synthase: DU99_01830, DU99_08835.

[Polyamine biosynthesis, arginine => ornithine => putrescine (module M00134, complete in this genome)]
(1) L-Arginine <=> L-Ornithine. L-Arginine + H2O <=> L-Ornithine + Urea (R00551, EC 3.5.3.1). Catalysed by arginase: DU99_16560, DU99_21330.
(2) L-Ornithine <=> Putrescine. L-Ornithine <=> Putrescine + CO2 (R00670, EC 4.1.1.17). Catalysed by ornithine decarboxylase: DU99_15860, DU99_23890.

[Glutathione biosynthesis, glutamate => glutathione (module M00118, complete in this genome)]
(1) L-Glutamate <=> gamma-L-Glutamyl-L-cysteine. ATP + L-Glutamate + L-Cysteine <=> ADP + Orthophosphate + gamma-L-Glutamyl-L-cysteine (R00894, EC 6.3.2.2). Catalysed by glutamate---cysteine ligase: DU99_03975.
(2) gamma-L-Glutamyl-L-cysteine <=> Glutathione. ATP + gamma-L-Glutamyl-L-cysteine + Glycine <=> ADP + Orthophosphate + Glutathione (R00497, EC 6.3.2.3). Catalysed by glutathione synthase: DU99_01820, DU99_28290.

[Phosphate acetyltransferase-acetate kinase pathway, acetyl-CoA => acetate (module M00579, complete in this genome)]
(1) Acetyl-CoA <=> Acetyl phosphate. Acetyl-CoA + Orthophosphate <=> CoA + Acetyl phosphate (R00230, EC 2.3.1.8). Catalysed by phosphate acetyltransferase: DU99_20210, DU99_24210, DU99_28575.
(2) Acetyl phosphate <=> Acetate. ATP + Acetate <=> ADP + Acetyl phosphate (R00315, EC 2.7.2.1). Catalysed by acetate kinase: DU99_24205, DU99_29150.

[CAM (Crassulacean acid metabolism), light (module M00169, complete in this genome)]
(1) (S)-Malate <=> Pyruvate + CO2. (S)-Malate + NADP+ <=> Pyruvate + CO2 + NADPH + H+ (R00216, EC 1.1.1.40). Catalysed by malate dehydrogenase (oxaloacetate-decarboxylating)(NADP+): DU99_02105, DU99_10025.
(2) Pyruvate <=> Phosphoenolpyruvate. ATP + Pyruvate + Orthophosphate <=> AMP + Phosphoenolpyruvate + Diphosphate (R00206, EC 2.7.9.1). Catalysed by pyruvate, orthophosphate dikinase: DU99_04805.

[Proline degradation, proline => glutamate (module M00970, complete in this genome)]
(1) L-Proline <=> (S)-1-Pyrroline-5-carboxylate. L-Proline + Quinone <=> (S)-1-Pyrroline-5-carboxylate + Hydroquinone (R01253, EC 1.5.5.2). Catalysed by RHH-type transcriptional regulator, proline utilization regulon repressor / proline dehydrogenase / delta 1-pyrroline-5-carboxylate dehydrogenase: putA (DU99_02490).
(2) (S)-1-Pyrroline-5-carboxylate <=> L-Glutamate 5-semialdehyde. L-Glutamate 5-semialdehyde <=> (S)-1-Pyrroline-5-carboxylate + H2O (R03314). Non-enzymatic.
(3) L-Glutamate 5-semialdehyde <=> L-Glutamate. L-Glutamate 5-semialdehyde + NADP+ + H2O <=> L-Glutamate + NADPH + H+ (R13148, EC 1.2.1.88). Catalysed by RHH-type transcriptional regulator, proline utilization regulon repressor / proline dehydrogenase / delta 1-pyrroline-5-carboxylate dehydrogenase: putA.

[beta-Oxidation (module M00087, partly present)]
(1) Palmitoyl-CoA <=> trans-Hexadec-2-enoyl-CoA. Palmitoyl-CoA + FAD <=> trans-Hexadec-2-enoyl-CoA + FADH2 (R01279, EC 1.3.8.7). Catalysed by acyl-CoA dehydrogenase: DU99_12610.
(2) trans-Hexadec-2-enoyl-CoA <=> (S)-3-Hydroxyhexadecanoyl-CoA. (S)-3-Hydroxyhexadecanoyl-CoA <=> trans-Hexadec-2-enoyl-CoA + H2O (R04738, EC 4.2.1.17). Catalysed by enoyl-CoA hydratase: DU99_01965; 3-hydroxyacyl-CoA dehydrogenase / enoyl-CoA hydratase / 3-hydroxybutyryl-CoA epimerase: DU99_02810.
(3) (S)-3-Hydroxyhexadecanoyl-CoA <=> 3-Oxopalmitoyl-CoA. (S)-3-Hydroxyhexadecanoyl-CoA + NAD+ <=> 3-Oxopalmitoyl-CoA + NADH + H+ (R04737, EC 1.1.1.35). Catalysed by 3-hydroxyacyl-CoA dehydrogenase / enoyl-CoA hydratase / 3-hydroxybutyryl-CoA epimerase: DU99_02810; 3-hydroxyacyl-CoA dehydrogenase: DU99_25815.
(4) 3-Oxopalmitoyl-CoA <=> Tetradecanoyl-CoA + Acetyl-CoA. Reaction R03991. No gene is listed for this step.
(5) Tetradecanoyl-CoA <=> trans-Tetradec-2-enoyl-CoA. Tetradecanoyl-CoA + FAD <=> trans-Tetradec-2-enoyl-CoA + FADH2 (R03990, EC 1.3.8.7). Catalysed by acyl-CoA dehydrogenase: DU99_12610.
(6) trans-Tetradec-2-enoyl-CoA <=> (S)-3-Hydroxytetradecanoyl-CoA. (S)-3-Hydroxytetradecanoyl-CoA <=> trans-Tetradec-2-enoyl-CoA + H2O (R04740, EC 4.2.1.17). Catalysed by enoyl-CoA hydratase: DU99_01965; 3-hydroxyacyl-CoA dehydrogenase / enoyl-CoA hydratase / 3-hydroxybutyryl-CoA epimerase: DU99_02810.
(7) (S)-3-Hydroxytetradecanoyl-CoA <=> 3-Oxotetradecanoyl-CoA. (S)-3-Hydroxytetradecanoyl-CoA + NAD+ <=> 3-Oxotetradecanoyl-CoA + NADH (R04739, EC 1.1.1.35). Catalysed by 3-hydroxyacyl-CoA dehydrogenase / enoyl-CoA hydratase / 3-hydroxybutyryl-CoA epimerase: DU99_02810; 3-hydroxyacyl-CoA dehydrogenase: DU99_25815.
(8) 3-Oxotetradecanoyl-CoA <=> Lauroyl-CoA + Acetyl-CoA. Reaction R03858. No gene is listed for this step.
(9) Lauroyl-CoA <=> 2-trans-Dodecenoyl-CoA. Lauroyl-CoA + FAD <=> 2-trans-Dodecenoyl-CoA + FADH2 (R03857, EC 1.3.8.7). Catalysed by acyl-CoA dehydrogenase: DU99_12610.
(10) 2-trans-Dodecenoyl-CoA <=> (S)-3-Hydroxydodecanoyl-CoA. (S)-3-Hydroxydodecanoyl-CoA <=> 2-trans-Dodecenoyl-CoA + H2O (R04170, EC 4.2.1.17). Catalysed by enoyl-CoA hydratase: DU99_01965; 3-hydroxyacyl-CoA dehydrogenase / enoyl-CoA hydratase / 3-hydroxybutyryl-CoA epimerase: DU99_02810.
(11) (S)-3-Hydroxydodecanoyl-CoA <=> 3-Oxododecanoyl-CoA. (S)-3-Hydroxydodecanoyl-CoA + NAD+ <=> 3-Oxododecanoyl-CoA + NADH + H+ (R04741, EC 1.1.1.35). Catalysed by 3-hydroxyacyl-CoA dehydrogenase / enoyl-CoA hydratase / 3-hydroxybutyryl-CoA epimerase: DU99_02810; 3-hydroxyacyl-CoA dehydrogenase: DU99_25815.
(12) 3-Oxododecanoyl-CoA <=> Decanoyl-CoA + Acetyl-CoA. Reaction R04742. No gene is listed for this step.
(13) Decanoyl-CoA <=> trans-Dec-2-enoyl-CoA. Decanoyl-CoA + FAD <=> trans-Dec-2-enoyl-CoA + FADH2 (R04754, EC 1.3.8.7). Catalysed by acyl-CoA dehydrogenase: DU99_12610.
(14) trans-Dec-2-enoyl-CoA <=> (S)-Hydroxydecanoyl-CoA. (S)-Hydroxydecanoyl-CoA <=> trans-Dec-2-enoyl-CoA + H2O (R04744, EC 4.2.1.17). Catalysed by enoyl-CoA hydratase: DU99_01965; 3-hydroxyacyl-CoA dehydrogenase / enoyl-CoA hydratase / 3-hydroxybutyryl-CoA epimerase: DU99_02810.
(15) (S)-Hydroxydecanoyl-CoA <=> 3-Oxodecanoyl-CoA. (S)-Hydroxydecanoyl-CoA + NAD+ <=> 3-Oxodecanoyl-CoA + NADH + H+ (R04743, EC 1.1.1.35). Catalysed by 3-hydroxyacyl-CoA dehydrogenase: DU99_25815.
(16) 3-Oxodecanoyl-CoA <=> Octanoyl-CoA + Acetyl-CoA. Reaction R03778. No gene is listed for this step.
(17) Octanoyl-CoA <=> trans-Oct-2-enoyl-CoA. Octanoyl-CoA + FAD <=> trans-Oct-2-enoyl-CoA + FADH2 (R03777, EC 1.3.8.7). Catalysed by acyl-CoA dehydrogenase: DU99_12610.
(18) trans-Oct-2-enoyl-CoA <=> (S)-3-Hydroxyoctanoyl-CoA. (S)-3-Hydroxyoctanoyl-CoA <=> trans-Oct-2-enoyl-CoA + H2O (R04746, EC 4.2.1.17). Catalysed by enoyl-CoA hydratase: DU99_01965; 3-hydroxyacyl-CoA dehydrogenase / enoyl-CoA hydratase / 3-hydroxybutyryl-CoA epimerase: DU99_02810.
(19) (S)-3-Hydroxyoctanoyl-CoA <=> 3-Oxooctanoyl-CoA. (S)-3-Hydroxyoctanoyl-CoA + NAD+ <=> 3-Oxooctanoyl-CoA + NADH + H+ (R04745, EC 1.1.1.35). Catalysed by 3-hydroxyacyl-CoA dehydrogenase / enoyl-CoA hydratase / 3-hydroxybutyryl-CoA epimerase: DU99_02810; 3-hydroxyacyl-CoA dehydrogenase: DU99_25815.
(20) 3-Oxooctanoyl-CoA <=> Hexanoyl-CoA + Acetyl-CoA. Reaction R04747. No gene is listed for this step.
(21) Hexanoyl-CoA <=> trans-Hex-2-enoyl-CoA. Hexanoyl-CoA + FAD <=> trans-Hex-2-enoyl-CoA + FADH2 (R04751, EC 1.3.8.7). Catalysed by acyl-CoA dehydrogenase: DU99_12610.
(22) trans-Hex-2-enoyl-CoA <=> (S)-Hydroxyhexanoyl-CoA. (S)-Hydroxyhexanoyl-CoA <=> trans-Hex-2-enoyl-CoA + H2O (R04749, EC 4.2.1.17). Catalysed by enoyl-CoA hydratase: DU99_01965; 3-hydroxyacyl-CoA dehydrogenase / enoyl-CoA hydratase / 3-hydroxybutyryl-CoA epimerase: DU99_02810.
(23) (S)-Hydroxyhexanoyl-CoA <=> 3-Oxohexanoyl-CoA. (S)-Hydroxyhexanoyl-CoA + NAD+ <=> 3-Oxohexanoyl-CoA + NADH + H+ (R04748, EC 1.1.1.35). Catalysed by 3-hydroxyacyl-CoA dehydrogenase / enoyl-CoA hydratase / 3-hydroxybutyryl-CoA epimerase: DU99_02810; 3-hydroxyacyl-CoA dehydrogenase: DU99_25815.
(24) 3-Oxohexanoyl-CoA <=> Butanoyl-CoA + Acetyl-CoA. Acetyl-CoA + Butanoyl-CoA <=> CoA + 3-Oxohexanoyl-CoA (R01177, EC 2.3.1.9). Catalysed by acetyl-CoA C-acetyltransferase: DU99_02815, DU99_04570, DU99_09235, DU99_17605, DU99_22050.
(25) Butanoyl-CoA <=> Crotonoyl-CoA. Butanoyl-CoA + FAD <=> FADH2 + Crotonoyl-CoA (R01175, EC 1.3.8.7). Catalysed by acyl-CoA dehydrogenase: DU99_12610.
(26) Crotonoyl-CoA <=> (S)-3-Hydroxybutanoyl-CoA. (S)-3-Hydroxybutanoyl-CoA <=> Crotonoyl-CoA + H2O (R03026, EC 4.2.1.150, 4.2.1.17). Catalysed by enoyl-CoA hydratase: DU99_01965; short-chain-enoyl-CoA hydratase: DU99_12760, DU99_17790, DU99_22170; 3-hydroxyacyl-CoA dehydrogenase / enoyl-CoA hydratase / 3-hydroxybutyryl-CoA epimerase: DU99_02810.
(27) (S)-3-Hydroxybutanoyl-CoA <=> Acetoacetyl-CoA. (S)-3-Hydroxybutanoyl-CoA + NAD+ <=> Acetoacetyl-CoA + NADH + H+ (R01975, EC 1.1.1.35). Catalysed by 3-hydroxyacyl-CoA dehydrogenase / enoyl-CoA hydratase / 3-hydroxybutyryl-CoA epimerase: DU99_02810; 3-hydroxyacyl-CoA dehydrogenase: DU99_25815.
(28) Acetoacetyl-CoA <=> Acetyl-CoA. 2 Acetyl-CoA <=> CoA + Acetoacetyl-CoA (R00238, EC 2.3.1.9). Catalysed by acetyl-CoA C-acetyltransferase: DU99_02815, DU99_04570, DU99_09235, DU99_17605, DU99_22050.

[Cobalamin biosynthesis, anaerobic, uroporphyrinogen III => sirohydrochlorin => cobyrinate a,c-diamide (module M00924, partly present)]
(1) Uroporphyrinogen III <=> Precorrin 2. Reaction R03194 (DU99_07705, DU99_27870, DU99_10570), as in step 1 of module M00925.
(2) Precorrin 2 <=> Sirohydrochlorin. Precorrin 2 + NAD+ <=> Sirohydrochlorin + NADH + H+ (R03947, EC 1.3.1.76). Catalysed by uroporphyrin-III C-methyltransferase / precorrin-2 dehydrogenase / sirohydrochlorin ferrochelatase: DU99_07705, DU99_27870.
(3) Sirohydrochlorin <=> Cobalt-sirohydrochlorin. Reaction R05807. No gene is listed for this step.
(4) Cobalt-sirohydrochlorin <=> Cobalt-factor III. Cobalt-sirohydrochlorin + S-Adenosyl-L-methionine <=> Cobalt-factor III + S-Adenosyl-L-homocysteine (R05808, EC 2.1.1.151). Catalysed by precorrin-2/cobalt-factor-2 C20-methyltransferase: DU99_16100.
(5) Cobalt-factor III <=> Cobalt-precorrin 4. S-Adenosyl-L-methionine + Cobalt-factor III + Reduced acceptor <=> S-Adenosyl-L-homocysteine + Cobalt-precorrin 4 + Acceptor (R11580, EC 2.1.1.272). Catalysed by precorrin-3B C17-methyltransferase / cobalt-factor III methyltransferase: DU99_16095.
(6) Cobalt-precorrin 4 <=> Cobalt-precorrin 5A. Cobalt-precorrin 4 + S-Adenosyl-L-methionine <=> Cobalt-precorrin 5A + S-Adenosyl-L-homocysteine (R05810, EC 2.1.1.271). Catalysed by precorrin-4/cobalt-precorrin-4 C11-methyltransferase: DU99_16080.
(7) Cobalt-precorrin 5A <=> Cobalt-precorrin 5B. Cobalt-precorrin 5A + H2O <=> Cobalt-precorrin 5B + Acetaldehyde (R07772, EC 3.7.1.12). Catalysed by cobalt-precorrin 5A hydrolase: DU99_10575.
(8) Cobalt-precorrin 5B <=> Cobalt-precorrin 6. Reaction R07773. No gene is listed for this step.
(9) Cobalt-precorrin 6 <=> Cobalt-dihydro-precorrin 6. Cobalt-precorrin 6 + NADH + H+ <=> Cobalt-dihydro-precorrin 6 + NAD+ (R05812, EC 1.3.1.106). Catalysed by precorrin-6A/cobalt-precorrin-6A reductase: DU99_16090.
(10) Cobalt-dihydro-precorrin 6 <=> Cobalt-precorrin 7. Cobalt-dihydro-precorrin 6 + S-Adenosyl-L-methionine <=> Cobalt-precorrin 7 + S-Adenosyl-L-homocysteine + CO2 (R07774, EC 2.1.1.196). Catalysed by precorrin-6B C5,15-methyltransferase / cobalt-precorrin-6B C5,C15-methyltransferase: DU99_16085.
(11) Cobalt-precorrin 7 <=> Cobalt-precorrin 8. Cobalt-precorrin 7 + S-Adenosyl-L-methionine <=> Cobalt-precorrin 8 + S-Adenosyl-L-homocysteine (R07775, EC 2.1.1.289). Catalysed by precorrin-6B C5,15-methyltransferase / cobalt-precorrin-6B C5,C15-methyltransferase: DU99_16085.
(12) Cobalt-precorrin 8 <=> Cobyrinate (R05814, EC 5.4.99.60). Catalysed by precorrin-8X/cobalt-precorrin-8 methylmutase: cobH.
(13) Cobyrinate <=> Cob(II)yrinate a,c diamide. Cobyrinate + 2 L-Glutamine + 2 ATP + 2 H2O <=> Cob(II)yrinate a,c diamide + 2 L-Glutamate + 2 ADP + 2 Orthophosphate (R05815, EC 6.3.5.11). Catalysed by cobyrinic acid a,c-diamide synthase: DU99_10565.

[Photorespiration (module M00532, partly present)]
(1) D-Ribulose 1,5-bisphosphate <=> 2-Phosphoglycolate + 3-Phospho-D-glycerate. D-Ribulose 1,5-bisphosphate + Oxygen <=> 3-Phospho-D-glycerate + 2-Phosphoglycolate (R03140, EC 4.1.1.39). Catalysed by ribulose-bisphosphate carboxylase large chain: rbcL; ribulose-bisphosphate carboxylase small chain: DU99_32380.
(2) 2-Phosphoglycolate <=> Glycolate. 2-Phosphoglycolate + H2O <=> Glycolate + Orthophosphate (R01334, EC 3.1.3.18). Catalysed by phosphoglycolate phosphatase: DU99_04180, DU99_07250, DU99_10120.
(3) Glycolate + Oxygen <=> Glyoxylate + Hydrogen peroxide (R00475, EC 1.1.3.15). Catalysed by glycolate dehydrogenase FAD-linked subunit: DU99_04010; glycolate dehydrogenase FAD-binding subunit: DU99_04015; glycolate dehydrogenase iron-sulfur subunit: DU99_04020.
(4) Hydrogen peroxide => Oxygen. 2 Hydrogen peroxide <=> Oxygen + 2 H2O (R00009, EC 1.11.1.6). Catalysed by catalase: DU99_03940, DU99_25665.
(5) From the product of step 3: Glyoxylate + L-Glutamate <=> 2-Oxoglutarate + Glycine. Glycine + 2-Oxoglutarate <=> Glyoxylate + L-Glutamate (R00372, EC 2.6.1.44). Catalysed by alanine-glyoxylate transaminase / serine-glyoxylate transaminase / serine-pyruvate transaminase: DU99_21930.
* Alternative to step 5: Glyoxylate <=> Glycine. L-Alanine + Glyoxylate <=> Pyruvate + Glycine (R00369, EC 2.6.1.44). Catalysed by alanine-glyoxylate transaminase / serine-glyoxylate transaminase / serine-pyruvate transaminase: DU99_21930.
(6) Glycine <=> L-Serine. Reaction R00945 (glyA), as in step 4 of module M00975.
(7) L-Serine + Glyoxylate <=> Hydroxypyruvate + Glycine (R00588, EC 2.6.1.45). Catalysed by alanine-glyoxylate transaminase / serine-glyoxylate transaminase / serine-pyruvate transaminase: DU99_21930.
(8) Hydroxypyruvate <=> D-Glycerate. D-Glycerate + NAD+ <=> Hydroxypyruvate + NADH + H+ (R01388, EC 1.1.1.26, 1.1.1.81). Catalysed by glyoxylate reductase: DU99_00890; glyoxylate/hydroxypyruvate reductase: DU99_00795, DU99_20930. Alternatively: D-Glycerate + NADP+ <=> Hydroxypyruvate + NADPH + H+ (R01392, EC 1.1.1.79, 1.1.1.81). Catalysed by glyoxylate/hydroxypyruvate reductase: DU99_00795, DU99_20930.
(9) D-Glycerate <=> 3-Phospho-D-glycerate. Reaction R01514. No gene is listed for this step.
(10) From the product of step 7: Glycine <=> Ammonia. Reaction R01221 (DU99_08105, DU99_07600, DU99_16175, DU99_16790, gcvT, DU99_08110), as in step 4 of module M00621.

[KDO2-lipid A biosynthesis, Raetz pathway, LpxL-LpxM type (module M00060, partly present)]
(1) UDP-N-acetyl-alpha-D-glucosamine <=> UDP-3-O-(3-hydroxytetradecanoyl)-N-acetylglucosamine. (3R)-3-Hydroxytetradecanoyl-[acyl-carrier protein] + UDP-N-acetyl-alpha-D-glucosamine <=> Acyl-carrier protein + UDP-3-O-(3-hydroxytetradecanoyl)-N-acetylglucosamine (R04567, EC 2.3.1.129). Catalysed by UDP-N-acetylglucosamine acyltransferase: DU99_07890.
(2) UDP-3-O-(3-hydroxytetradecanoyl)-N-acetylglucosamine <=> UDP-3-O-(3-hydroxytetradecanoyl)-D-glucosamine. UDP-3-O-(3-hydroxytetradecanoyl)-N-acetylglucosamine + H2O <=> UDP-3-O-(3-hydroxytetradecanoyl)-D-glucosamine + Acetate (R04587, EC 3.5.1.108). Catalysed by UDP-3-O-[3-hydroxymyristoyl] N-acetylglucosamine deacetylase: DU99_12175.
(3) UDP-3-O-(3-hydroxytetradecanoyl)-D-glucosamine <=> UDP-2,3-bis(3-hydroxytetradecanoyl)glucosamine. UDP-3-O-(3-hydroxytetradecanoyl)-D-glucosamine + (3R)-3-Hydroxytetradecanoyl-[acyl-carrier protein] <=> UDP-2,3-bis(3-hydroxytetradecanoyl)glucosamine + Acyl-carrier protein (R04550, EC 2.3.1.191). Catalysed by UDP-3-O-[3-hydroxymyristoyl] glucosamine N-acyltransferase: DU99_07880.
(4) UDP-2,3-bis(3-hydroxytetradecanoyl)glucosamine <=> Lipid X. UDP-2,3-bis(3-hydroxytetradecanoyl)glucosamine + H2O <=> UMP + Lipid X (R04549, EC 3.6.1.54). Catalysed by UDP-2,3-diacylglucosamine hydrolase: DU99_07895.
(5) UDP-2,3-bis(3-hydroxytetradecanoyl)glucosamine + Lipid X <=> Lipid A disaccharide. UDP-2,3-bis(3-hydroxytetradecanoyl)glucosamine + Lipid X <=> UDP + Lipid A disaccharide (R04606, EC 2.4.1.182). Catalysed by lipid-A-disaccharide synthase: DU99_07900.
(6) Lipid A disaccharide <=> 2,3,2'3'-Tetrakis(3-hydroxytetradecanoyl)-D-glucosaminyl-1,6-beta-D-glucosamine 1,4'-bisphosphate. ATP + Lipid A disaccharide <=> ADP + 2,3,2'3'-Tetrakis(3-hydroxytetradecanoyl)-D-glucosaminyl-1,6-beta-D-glucosamine 1,4'-bisphosphate (R04657, EC 2.7.1.130). Catalysed by tetraacyldisaccharide 4'-kinase: DU99_04185.
(7) 2,3,2'3'-Tetrakis(3-hydroxytetradecanoyl)-D-glucosaminyl-1,6-beta-D-glucosamine 1,4'-bisphosphate <=> 3-Deoxy-D-manno-octulosonyl-lipid IV(A). 2,3,2'3'-Tetrakis(3-hydroxytetradecanoyl)-D-glucosaminyl-1,6-beta-D-glucosamine 1,4'-bisphosphate + CMP-3-deoxy-D-manno-octulosonate <=> 3-Deoxy-D-manno-octulosonyl-lipid IV(A) + CMP (R04658, EC 2.4.99.12). Catalysed by 3-deoxy-D-manno-octulosonic-acid transferase: DU99_04175.
(8) 3-Deoxy-D-manno-octulosonyl-lipid IV(A) <=> KDO2-lipid IVA. 3-Deoxy-D-manno-octulosonyl-lipid IV(A) + CMP-3-deoxy-D-manno-octulosonate <=> KDO2-lipid IVA + CMP (R05074, EC 2.4.99.13). Catalysed by 3-deoxy-D-manno-octulosonic-acid transferase: DU99_04175.
(9) KDO2-lipid IVA <=> Lauroyl-KDO2-lipid IV(A). Dodecanoyl-[acyl-carrier protein] + KDO2-lipid IVA <=> Lauroyl-KDO2-lipid IV(A) + Acyl-carrier protein (R05146, EC 2.3.1.241). Catalysed by Kdo2-lipid IVA lauroyltransferase/acyltransferase: DU99_10525.
(10) Lauroyl-KDO2-lipid IV(A) <=> KDO2-lipid A. Reaction R05075. No gene is listed for this step.

[Heme biosynthesis, plants and bacteria, glutamate => heme (module M00121, partly present)]
(1) L-Glutamate <=> L-Glutamyl-tRNA(Glu). tRNA(Glu) + L-Glutamate + ATP <=> L-Glutamyl-tRNA(Glu) + Diphosphate + AMP (R05578, EC 6.1.1.17). Catalysed by glutamyl-tRNA synthetase: DU99_16005.
(2) L-Glutamyl-tRNA(Glu) <=> (S)-4-Amino-5-oxopentanoate. Reaction R04109. No gene is listed for this step.
(3) (S)-4-Amino-5-oxopentanoate <=> 5-Aminolevulinate. Reaction R02272. No gene is listed for this step.
(4) 5-Aminolevulinate <=> Porphobilinogen. 2 5-Aminolevulinate <=> Porphobilinogen + 2 H2O (R00036, EC 4.2.1.24). Catalysed by porphobilinogen synthase: DU99_06235.
(5) Porphobilinogen <=> Hydroxymethylbilane. 4 Porphobilinogen + H2O <=> Hydroxymethylbilane + 4 Ammonia (R00084, EC 2.5.1.61). Catalysed by hydroxymethylbilane synthase: DU99_16945.
(6) Hydroxymethylbilane <=> Uroporphyrinogen III. Hydroxymethylbilane <=> Uroporphyrinogen III + H2O (R03165, EC 4.2.1.75). Catalysed by uroporphyrinogen-III synthase: DU99_16950.
(7) Uroporphyrinogen III <=> Coproporphyrinogen III. Uroporphyrinogen III <=> Coproporphyrinogen III + 4 CO2 (R03197, EC 4.1.1.37). Catalysed by uroporphyrinogen decarboxylase: DU99_17980.
(8) Coproporphyrinogen III <=> Protoporphyrinogen IX. Coproporphyrinogen III + Oxygen <=> Protoporphyrinogen IX + 2 CO2 + 2 H2O (R03220, EC 1.3.3.3). Catalysed by coproporphyrinogen III oxidase: DU99_09970. Alternatively: Coproporphyrinogen III + 2 S-Adenosyl-L-methionine <=> Protoporphyrinogen IX + 2 CO2 + 2 L-Methionine + 2 5'-Deoxyadenosine (R06895, EC 1.3.98.3). Catalysed by oxygen-independent coproporphyrinogen III oxidase: DU99_22610.
(9) Protoporphyrinogen IX <=> Protoporphyrin. Protoporphyrinogen IX + 3 Acceptor <=> Protoporphyrin + 3 Reduced acceptor (R12605, EC 1.3.99.-). Catalysed by protoporphyrinogen IX oxidase: DU99_17975.
(10) Protoporphyrin <=> Heme. Protoporphyrin + Fe2+ <=> Heme + 2 H+ (R00310, EC 4.98.1.1). Catalysed by protoporphyrin/coproporphyrin ferrochelatase: hemH (DU99_15495).

[Cobalamin biosynthesis, cobyrinate a,c-diamide => cobalamin (module M00122, partly present)]
(1) Cob(II)yrinate a,c diamide <=> Adenosyl cobyrinate a,c diamide. 2 ATP + 2 Cob(II)yrinate a,c diamide + [Reduced NADPH---hemoprotein reductase] <=> 2 Triphosphate + 2 Adenosyl cobyrinate a,c diamide + [Oxidized NADPH---hemoprotein reductase] (R12184, EC 2.5.1.17). Catalysed by cob(I)alamin adenosyltransferase: DU99_14660; cob(I)alamin adenosyltransferase: DU99_10625.
(2) Adenosyl cobyrinate a,c diamide <=> Adenosyl cobyrinate hexaamide. Adenosyl cobyrinate a,c diamide + 4 L-Glutamine + 4 ATP + 4 H2O <=> Adenosyl cobyrinate hexaamide + 4 L-Glutamate + 4 Orthophosphate + 4 ADP (R05225, EC 6.3.5.10). Catalysed by adenosylcobyric acid synthase: DU99_10665.
(3) Adenosyl cobyrinate hexaamide <=> Adenosyl cobinamide. ATP + Adenosyl cobyrinate hexaamide + (R)-1-Aminopropan-2-ol <=> ADP + Orthophosphate + Adenosyl cobinamide (R07302, EC 6.3.1.10). Catalysed by cobalamin biosynthesis protein CobC: DU99_10560; adenosylcobinamide-phosphate synthase: DU99_10555.
(4) Adenosyl cobinamide <=> Adenosyl cobinamide phosphate. Adenosyl cobinamide + ATP <=> Adenosyl cobinamide phosphate + ADP (R05221, EC 2.7.1.156). Catalysed by adenosylcobinamide kinase / adenosylcobinamide-phosphate guanylyltransferase: DU99_10640. Alternatively: Adenosyl cobinamide + GTP <=> Adenosyl cobinamide phosphate + GDP (R06558, EC 2.7.1.156). Catalysed by adenosylcobinamide kinase / adenosylcobinamide-phosphate guanylyltransferase: DU99_10640.
* Alternative to steps 3-4: Adenosyl cobyrinate hexaamide <=> Adenosyl cobinamide phosphate. Adenosyl cobyrinate hexaamide + D-1-Aminopropan-2-ol O-phosphate + ATP <=> Adenosyl cobinamide phosphate + ADP + Orthophosphate (R06529, EC 6.3.1.10). Catalysed by cobalamin biosynthesis protein CobC: DU99_10560; adenosylcobinamide-phosphate synthase: DU99_10555.
(5) Adenosyl cobinamide phosphate <=> Adenosine-GDP-cobinamide. Adenosyl cobinamide phosphate + GTP <=> Adenosine-GDP-cobinamide + Diphosphate (R05222, EC 2.7.7.62). Catalysed by adenosylcobinamide kinase / adenosylcobinamide-phosphate guanylyltransferase: DU99_10640.
(6) New starting compound: Dimethylbenzimidazole <=> N1-(5-Phospho-alpha-D-ribosyl)-5,6-dimethylbenzimidazole. Nicotinate D-ribonucleotide + Dimethylbenzimidazole <=> Nicotinate + N1-(5-Phospho-alpha-D-ribosyl)-5,6-dimethylbenzimidazole + H+ (R04148, EC 2.4.2.21). Catalysed by nicotinate-nucleotide--dimethylbenzimidazole phosphoribosyltransferase: DU99_10255.
(7) N1-(5-Phospho-alpha-D-ribosyl)-5,6-dimethylbenzimidazole <=> alpha-Ribazole. Reaction R04594. No gene is listed for this step.
(8) Adenosine-GDP-cobinamide + alpha-Ribazole <=> Cobamide coenzyme. Cobamide coenzyme + GMP <=> Adenosine-GDP-cobinamide + alpha-Ribazole (R05223, EC 2.7.8.26). Catalysed by adenosylcobinamide-GDP ribazoletransferase: DU99_10260.

[Riboflavin biosynthesis, plants and bacteria, GTP => riboflavin/FMN/FAD (module M00125, partly present)]
(1) GTP <=> 2,5-Diamino-6-(5-phospho-D-ribosylamino)pyrimidin-4(3H)-one. GTP + 4 H2O <=> Formate + 2,5-Diamino-6-(5-phospho-D-ribosylamino)pyrimidin-4(3H)-one + 2 Orthophosphate (R00425, EC 3.5.4.25). Catalysed by 3,4-dihydroxy 2-butanone 4-phosphate synthase / GTP cyclohydrolase II: DU99_04650.
(2) 2,5-Diamino-6-(5-phospho-D-ribosylamino)pyrimidin-4(3H)-one <=> 5-Amino-6-(5'-phosphoribosylamino)uracil. 2,5-Diamino-6-(5-phospho-D-ribosylamino)pyrimidin-4(3H)-one + H2O <=> 5-Amino-6-(5'-phosphoribosylamino)uracil + Ammonia (R03459, EC 3.5.4.26). Catalysed by diaminohydroxyphosphoribosylaminopyrimidine deaminase / 5-amino-6-(5-phosphoribosylamino)uracil reductase: DU99_06265.
(3) 5-Amino-6-(5'-phosphoribosylamino)uracil <=> 5-Amino-6-(5'-phospho-D-ribitylamino)uracil. 5-Amino-6-(5'-phospho-D-ribitylamino)uracil + NADP+ <=> 5-Amino-6-(5'-phosphoribosylamino)uracil + NADPH + H+ (R03458, EC 1.1.1.193). Catalysed by diaminohydroxyphosphoribosylaminopyrimidine deaminase / 5-amino-6-(5-phosphoribosylamino)uracil reductase: DU99_06265.
(4) 5-Amino-6-(5'-phospho-D-ribitylamino)uracil <=> 5-Amino-6-(1-D-ribitylamino)uracil. Reaction R07280. No gene is listed for this step.
(5) New starting compound: D-Ribulose 5-phosphate <=> L-3,4-Dihydroxybutan-2-one 4-phosphate. D-Ribulose 5-phosphate <=> L-3,4-Dihydroxybutan-2-one 4-phosphate + Formate (R07281, EC 4.1.99.12). Catalysed by 3,4-dihydroxy 2-butanone 4-phosphate synthase / GTP cyclohydrolase II: DU99_04650.
(6) 5-Amino-6-(1-D-ribitylamino)uracil + L-3,4-Dihydroxybutan-2-one 4-phosphate <=> 6,7-Dimethyl-8-(D-ribityl)lumazine. 5-Amino-6-(1-D-ribitylamino)uracil + L-3,4-Dihydroxybutan-2-one 4-phosphate <=> 6,7-Dimethyl-8-(D-ribityl)lumazine + 2 H2O + Orthophosphate (R04457, EC 2.5.1.78). Catalysed by 6,7-dimethyl-8-ribityllumazine synthase: DU99_06290, DU99_12460.
(7) 6,7-Dimethyl-8-(D-ribityl)lumazine <=> Riboflavin. 2 6,7-Dimethyl-8-(D-ribityl)lumazine <=> Riboflavin + 5-Amino-6-(1-D-ribitylamino)uracil (R00066, EC 2.5.1.9). Catalysed by riboflavin synthase: DU99_06270.
(8) Riboflavin <=> FMN. ATP + Riboflavin <=> ADP + FMN (R00549, EC 2.7.1.26). Catalysed by riboflavin kinase / FMN adenylyltransferase: DU99_04105.
(9) FMN <=> FAD. ATP + FMN <=> Diphosphate + FAD (R00161, EC 2.7.7.2). Catalysed by riboflavin kinase / FMN adenylyltransferase: DU99_04105.

[Deoxyribonucleotide biosynthesis, ADP/GDP/CDP/UDP => dATP/dGTP/dCTP/dUTP (module M00053, partly present)]
(1) ADP <=> dADP. dADP + Thioredoxin disulfide + H2O <=> Thioredoxin + ADP (R02017, EC 1.17.4.1). Catalysed by ribonucleoside-diphosphate reductase alpha chain: DU99_08150.
